A KEGG organism pathway
Organism: Paenibacillus terrae (Prokaryotes > Bacteria > Bacilli > Paenibacillus) (part 6 of 7)
Genes are placed on KEGG's reference pathway by orthology. The organism may not use every step.

Further reactions
* L-Serine <=> Dehydroalanine. L-Serine <=> Dehydroalanine + H2O (R00590, EC 4.3.1.17). Catalysed by L-serine dehydratase: HPL003_02390, HPL003_09605, HPL003_09610.
* L-Serine <=> 5,10-Methylenetetrahydromethanopterin. L-Serine + 5,6,7,8-Tetrahydromethanopterin <=> 5,10-Methylenetetrahydromethanopterin + Glycine + H2O (R09099, EC 2.1.2.1). Catalysed by glycine hydroxymethyltransferase: HPL003_04815.
* Chitin <=> N-Acetyl-D-glucosamine. Chitin + H2O <=> N-Acetyl-D-glucosamine + Chitin (R01206, EC 3.2.1.14). Catalysed by chitinase: HPL003_15290.
* Chitin <=> Chitobiose. Chitin + H2O <=> Chitobiose + Chitin (R02334, EC 3.2.1.14). Catalysed by chitinase: HPL003_15290.
* Uroporphyrinogen I <=> Coproporphyrinogen I. Uroporphyrinogen I <=> Coproporphyrinogen I + 4 CO2 (R04972, EC 4.1.1.37). Catalysed by uroporphyrinogen decarboxylase: HPL003_16865.
* Heme <=> Heme O. Heme + H2O + trans,trans-Farnesyl diphosphate <=> Heme O + Diphosphate (R07411, EC 2.5.1.141). Catalysed by heme o synthase: HPL003_01585.
* Heme O <=> Heme A. Heme O + H2O + 2 Acceptor <=> Heme A + 2 Reduced acceptor (R07412, EC 1.17.99.9). Catalysed by heme a synthase: HPL003_01525.
* Hydroxyproline <=> L-1-Pyrroline-3-hydroxy-5-carboxylate. Hydroxyproline + NAD+ <=> L-1-Pyrroline-3-hydroxy-5-carboxylate + NADH + H+ (R03291, EC 1.5.1.2). Catalysed by pyrroline-5-carboxylate reductase: HPL003_23120.
* Hydroxyproline <=> L-1-Pyrroline-3-hydroxy-5-carboxylate. Hydroxyproline + NADP+ <=> L-1-Pyrroline-3-hydroxy-5-carboxylate + NADPH + H+ (R03293, EC 1.5.1.2). Catalysed by pyrroline-5-carboxylate reductase: HPL003_23120.
* L-Proline <=> D-Proline (R01255, EC 5.1.1.4). Catalysed by proline racemase: HPL003_12940.
* alpha-D-Ribose 1-phosphate <=> D-Ribose 5-phosphate (R01057, EC 5.4.2.2, 5.4.2.7). Catalysed by phosphoglucomutase: HPL003_04690; phosphopentomutase: HPL003_03245.
* UMP <=> UTP. UTP + H2O <=> UMP + Diphosphate (R00662, EC 3.6.1.-). Catalysed by nucleoside triphosphate pyrophosphatase: HPL003_00105.
* UMP <=> Uridine. UMP + H2O <=> Uridine + Orthophosphate (R00963, EC 3.1.3.5, 3.1.3.-). Catalysed by 5'-nucleotidase: HPL003_16025; pyrimidine 5'-nucleotidase: HPL003_15230; 5'-nucleotidase / UDP-sugar diphosphatase: HPL003_13655.
* UMP <=> Uracil. UMP + Diphosphate <=> Uracil + 5-Phospho-alpha-D-ribose 1-diphosphate (R00966, EC 2.4.2.9). Catalysed by uracil phosphoribosyltransferase: HPL003_04805; pyrimidine operon attenuation protein / uracil phosphoribosyltransferase: HPL003_25075.
* UMP <=> Uridine. UTP + Uridine <=> UDP + UMP (R00967). Catalysed by uridine kinase: HPL003_08810.
* UMP <=> Uridine. GTP + Uridine <=> GDP + UMP (R00968, EC 2.7.1.48). Catalysed by uridine kinase: HPL003_08810.
* UMP <=> Uridine. ITP + Uridine <=> IDP + UMP (R00970). Catalysed by uridine kinase: HPL003_08810.
* UMP <=> Uridine. dGTP + Uridine <=> dGDP + UMP (R01880). Catalysed by uridine kinase: HPL003_08810.
* UMP <=> Uridine. dTTP + Uridine <=> dTDP + UMP (R02097). Catalysed by uridine kinase: HPL003_08810.
* UMP <=> Uridine. dCTP + Uridine <=> dCDP + UMP (R02327). Catalysed by uridine kinase: HPL003_08810.
* UMP <=> Uridine. dUTP + Uridine <=> dUDP + UMP (R02332). Catalysed by uridine kinase: HPL003_08810.
* Thiamin diphosphate <=> Thiamin monophosphate. Thiamin diphosphate + H2O <=> Thiamin monophosphate + Orthophosphate (R00615, EC 3.6.1.-). Catalysed by ribosome biogenesis GTPase / thiamine phosphate phosphatase: HPL003_18665, HPL003_24420.
* Thiamin diphosphate <=> Thiamin triphosphate. Thiamin diphosphate + ADP <=> Thiamin triphosphate + AMP (R11319, EC 2.7.4.3). Catalysed by adenylate kinase: HPL003_03795.
* Inositol 1-phosphate <=> myo-Inositol. Inositol 1-phosphate + H2O <=> myo-Inositol + Orthophosphate (R01185, EC 3.1.3.25). Catalysed by myo-inositol-1(or 4)-monophosphatase: HPL003_11565.
* myo-Inositol <=> 2,4,6/3,5-Pentahydroxycyclohexanone. myo-Inositol + NAD+ <=> 2,4,6/3,5-Pentahydroxycyclohexanone + NADH + H+ (R01183, EC 1.1.1.18). Catalysed by myo-inositol 2-dehydrogenase / D-chiro-inositol 1-dehydrogenase: HPL003_12825.
* 2,4,6/3,5-Pentahydroxycyclohexanone <=> 3D-3,5/4-Trihydroxycyclohexane-1,2-dione. 2,4,6/3,5-Pentahydroxycyclohexanone <=> 3D-3,5/4-Trihydroxycyclohexane-1,2-dione + H2O (R02782, EC 4.2.1.44). Catalysed by inosose dehydratase: HPL003_12815.
* 3D-3,5/4-Trihydroxycyclohexane-1,2-dione <=> 5-Deoxy-D-glucuronate. 3D-3,5/4-Trihydroxycyclohexane-1,2-dione + H2O <=> 5-Deoxy-D-glucuronate (R08603, EC 3.7.1.22). Catalysed by 3D-(3,5/4)-trihydroxycyclohexane-1,2-dione acylhydrolase (decyclizing): HPL003_12865.
* 5-Deoxy-D-glucuronate <=> 2-Deoxy-5-keto-D-gluconic acid (R08503, EC 5.3.1.30). Catalysed by 5-deoxy-glucuronate isomerase: HPL003_12855.
* Links Menaquinol and Menaquinone. 2 Menaquinol + Oxygen + n H+ <=> 2 Menaquinone + 2 H2O + n H+ (R09492, EC 7.1.1.5). Catalysed by cytochrome aa3-600 menaquinol oxidase subunit I: HPL003_02935.
* Menaquinone <=> Menaquinol. Menaquinone + H+ + NADH <=> Menaquinol + NAD+ (R02964, EC 1.6.5.2). Catalysed by NAD(P)H dehydrogenase (quinone): HPL003_03345, HPL003_17840, HPL003_27015; NAD(P)H dehydrogenase (quinone): HPL003_02885; NAD(P)H dehydrogenase (quinone): HPL003_06855, HPL003_06880, HPL003_08020.
* 2-Polyprenyl-6-methoxy-1,4-benzoquinone <=> 2-Polyprenyl-3-methyl-6-methoxy-1,4-benzoquinone. 2-Polyprenyl-6-methoxy-1,4-benzoquinone + S-Adenosyl-L-methionine <=> 2-Polyprenyl-3-methyl-6-methoxy-1,4-benzoquinone + S-Adenosyl-L-homocysteine (R08774). Catalysed by demethylmenaquinone methyltransferase / 2-methoxy-6-polyprenyl-1,4-benzoquinol methylase: HPL003_23420.
* Links Ubiquinol and Ubiquinone. 2 Ubiquinol + Oxygen + 4 H+ <=> 2 Ubiquinone + 2 H2O + 4 H+ (R11325, EC 7.1.1.7). Catalysed by cytochrome bd ubiquinol oxidase subunit I: HPL003_02255, HPL003_02795, HPL003_03030; cytochrome bd ubiquinol oxidase subunit II: HPL003_02790, HPL003_03025.
* Links Ubiquinol and Ubiquinone. 2 Ubiquinol + Oxygen + 8 H+ <=> 2 Ubiquinone + 2 H2O + 8 H+ (R11335, EC 7.1.1.3). Catalysed by cytochrome o ubiquinol oxidase subunit II: HPL003_02940.
* Carboxynorspermidine <=> Norspermidine. Carboxynorspermidine <=> Norspermidine + CO2 (R09082, EC 4.1.1.96). Catalysed by carboxynorspermidine decarboxylase: HPL003_16635.
* L-Homocysteine <=> Hydrogen sulfide. L-Homocysteine + H2O <=> Hydrogen sulfide + Ammonia + 2-Oxobutanoate (R01283, EC 4.4.1.2). Catalysed by cystathionine gamma-lyase / homocysteine desulfhydrase: HPL003_19390.
* L-Homocysteine <=> L-Methionine. S-Methyl-L-methionine + L-Homocysteine <=> 2 L-Methionine (R11063, EC 2.1.1.10). Catalysed by homocysteine S-methyltransferase: mmuM (HPL003_06625).
* meso-2,6-Diaminoheptanedioate <=> UDP-N-acetylmuramoyl-L-alanyl-gamma-D-glutamyl-meso-2,6-diaminopimelate. ATP + UDP-N-acetylmuramoyl-L-alanyl-D-glutamate + meso-2,6-Diaminoheptanedioate <=> ADP + Orthophosphate + UDP-N-acetylmuramoyl-L-alanyl-gamma-D-glutamyl-meso-2,6-diaminopimelate (R02788, EC 6.3.2.13). Catalysed by UDP-N-acetylmuramoyl-L-alanyl-D-glutamate--2,6-diaminopimelate ligase: HPL003_25210.
* UDP-N-acetylmuramoyl-L-alanyl-gamma-D-glutamyl-meso-2,6-diaminopimelate <=> UDP-N-acetylmuramoyl-L-alanyl-D-glutamyl-6-carboxy-L-lysyl-D-alanyl-D-alanine. ATP + UDP-N-acetylmuramoyl-L-alanyl-gamma-D-glutamyl-meso-2,6-diaminopimelate + D-Alanyl-D-alanine <=> ADP + Orthophosphate + UDP-N-acetylmuramoyl-L-alanyl-D-glutamyl-6-carboxy-L-lysyl-D-alanyl-D-alanine (R04617, EC 6.3.2.10). Catalysed by UDP-N-acetylmuramoyl-tripeptide--D-alanyl-D-alanine ligase: HPL003_25205.
* UDP-N-acetylmuramoyl-L-alanyl-D-glutamyl-6-carboxy-L-lysyl-D-alanyl-D-alanine <=> Undecaprenyl-diphospho-N-acetylmuramoyl-L-alanyl-D-glutamyl-meso-2,6-diaminopimeloyl-D-alanyl-D-alanine. UDP-N-acetylmuramoyl-L-alanyl-D-glutamyl-6-carboxy-L-lysyl-D-alanyl-D-alanine + di-trans,poly-cis-Undecaprenyl phosphate <=> UMP + Undecaprenyl-diphospho-N-acetylmuramoyl-L-alanyl-D-glutamyl-meso-2,6-diaminopimeloyl-D-alanyl-D-alanine (R05630, EC 2.7.8.13). Catalysed by phospho-N-acetylmuramoyl-pentapeptide-transferase: HPL003_25200.
* Undecaprenyl-diphospho-N-acetylmuramoyl-L-alanyl-D-glutamyl-meso-2,6-diaminopimeloyl-D-alanyl-D-alanine <=> Undecaprenyl-diphospho-N-acetylmuramoyl-(N-acetylglucosamine)-L-alanyl-D-glutamyl-meso-2,6-diaminopimeloyl-D-alanyl-D-alanine. Undecaprenyl-diphospho-N-acetylmuramoyl-L-alanyl-D-glutamyl-meso-2,6-diaminopimeloyl-D-alanyl-D-alanine + UDP-N-acetyl-alpha-D-glucosamine <=> Undecaprenyl-diphospho-N-acetylmuramoyl-(N-acetylglucosamine)-L-alanyl-D-glutamyl-meso-2,6-diaminopimeloyl-D-alanyl-D-alanine + UDP (R05032, EC 2.4.1.227). Catalysed by UDP-N-acetylglucosamine--N-acetylmuramyl-(pentapeptide) pyrophosphoryl-undecaprenol N-acetylglucosamine transferase: HPL003_25185.
* Sucrose <=> D-Glucose + D-Fructose. Sucrose + H2O <=> D-Fructose + D-Glucose (R00801, EC 3.2.1.10, 3.2.1.26). Catalysed by oligo-1,6-glucosidase: HPL003_09835, HPL003_21910; beta-fructofuranosidase: HPL003_01795, HPL003_01825, HPL003_09050, HPL003_13595.
* D-Glucose <=> Sucrose. D-Glucose + Levan <=> Sucrose + Levan (R05140, EC 2.4.1.10). Catalysed by levansucrase: HPL003_11340.
* Sucrose <=> D-Glucose 1-phosphate. Sucrose + Orthophosphate <=> D-Fructose + D-Glucose 1-phosphate (R00803, EC 2.4.1.7). Catalysed by sucrose phosphorylase: HPL003_06330.
* alpha,alpha'-Trehalose 6-phosphate <=> D-Glucose. H2O + alpha,alpha'-Trehalose 6-phosphate <=> D-Glucose + D-Glucose 6-phosphate (R00837, EC 3.2.1.93). Catalysed by trehalose-6-phosphate hydrolase: HPL003_20975.
* Cellulose <=> Cellobiose. Cellulose + H2O <=> Cellulose + Cellobiose (R02886, EC 3.2.1.91). Catalysed by cellulose 1,4-beta-cellobiosidase: HPL003_13185.
* Cellobiose <=> D-Glucose. Cellobiose + H2O <=> 2 D-Glucose (R00306, EC 3.2.1.21). Catalysed by beta-glucosidase: HPL003_03375, HPL003_05370, HPL003_09190, HPL003_12510, HPL003_13590, HPL003_21835; beta-glucosidase: HPL003_00225, HPL003_02950.
* Cellobiose <=> D-Glucose 1-phosphate. Cellobiose + Orthophosphate <=> D-Glucose 1-phosphate + D-Glucose (R00952, EC 2.4.1.20). Catalysed by cellobiose phosphorylase: HPL003_22375.
* Cellulose <=> Cellodextrin. Cellulose + H2O <=> Cellulose + Cellodextrin (R11307, EC 3.2.1.4). Catalysed by endoglucanase: HPL003_07225, HPL003_26960, HPL003_27305.
* Cellodextrin <=> Cellobiose. Cellodextrin + (n-2) H2O <=> (n-2) D-Glucose + Cellobiose (R02887, EC 3.2.1.21). Catalysed by beta-glucosidase: HPL003_03375, HPL003_05370, HPL003_09190, HPL003_12510, HPL003_13590, HPL003_21835; beta-glucosidase: HPL003_00225, HPL003_02950.
* Cellodextrin <=> Cellobiose (R11308, EC 3.2.1.4, 3.2.1.91). Catalysed by endoglucanase: HPL003_07225, HPL003_26960, HPL003_27305; cellulose 1,4-beta-cellobiosidase: HPL003_13185.
* beta-D-Glucoside <=> D-Glucose. beta-D-Glucoside + H2O <=> D-Glucose + ROH (R03527, EC 3.2.1.21). Catalysed by beta-glucosidase: HPL003_03375, HPL003_05370, HPL003_09190, HPL003_12510, HPL003_13590, HPL003_21835; beta-glucosidase: HPL003_00225, HPL003_02950.
* 2,5-Dioxopentanoate <=> 2-Oxoglutarate. 2,5-Dioxopentanoate + NAD+ + H2O <=> 2-Oxoglutarate + NADH + H+ (R11768, EC 1.2.1.-). Catalysed by alpha-ketoglutaric semialdehyde dehydrogenase: HPL003_12950.
* L-Xylulose <=> L-Xylulose 1-phosphate. ATP + L-Xylulose <=> ADP + L-Xylulose 1-phosphate (R01902, EC 2.7.1.5). Catalysed by rhamnulokinase: HPL003_06585, HPL003_19720.
* L-Xylulose 1-phosphate <=> Glycolaldehyde. L-Xylulose 1-phosphate <=> Glycerone phosphate + Glycolaldehyde (R01785, EC 4.1.2.19). Catalysed by rhamnulose-1-phosphate aldolase: HPL003_06595.
* L-Arabinose <=> L-Ribulose (R01761, EC 5.3.1.4). Catalysed by L-arabinose isomerase: HPL003_06970.
* O-Succinyl-L-homoserine <=> 2-Oxobutanoate. O-Succinyl-L-homoserine + H2O <=> 2-Oxobutanoate + Succinate + Ammonia (R00999, EC 2.5.1.48). Catalysed by cystathionine gamma-synthase: HPL003_15660.
* O-Succinyl-L-homoserine <=> L-Homocysteine. O-Succinyl-L-homoserine + Hydrogen sulfide <=> L-Homocysteine + Succinate (R01288, EC 2.5.1.48). Catalysed by cystathionine gamma-synthase: HPL003_15660.
* (Indol-3-yl)acetamide <=> Indole-3-acetate. (Indol-3-yl)acetamide + H2O <=> Indole-3-acetate + Ammonia (R03096, EC 3.5.1.4). Catalysed by amidase: HPL003_22105.
* 3-Hydroxyanthranilate <=> Cinnavalininate. 2 3-Hydroxyanthranilate + 4 Oxygen <=> Cinnavalininate + 2 Superoxide + 2 Hydrogen peroxide + 2 H+ (R02670, EC 1.11.1.6). Catalysed by catalase: HPL003_20855.
* Nicotinate D-ribonucleotide <=> Nicotinate. Nicotinate D-ribonucleotide + Diphosphate + ADP + Orthophosphate <=> Nicotinate + 5-Phospho-alpha-D-ribose 1-diphosphate + ATP + H2O + H+ (R01724, EC 6.3.4.21). Catalysed by nicotinate phosphoribosyltransferase: HPL003_18595.
* Nicotinate D-ribonucleotide <=> Deamino-NAD+. Deamino-NAD+ + H2O <=> AMP + Nicotinate D-ribonucleotide (R03004, EC 3.6.1.22). Catalysed by NAD+ diphosphatase: HPL003_10345.
* Nicotinate D-ribonucleotide <=> Nicotinate D-ribonucleoside. Nicotinate D-ribonucleotide + H2O <=> Nicotinate D-ribonucleoside + Orthophosphate (R03346, EC 3.1.3.5). Catalysed by 5'-nucleotidase: HPL003_16025; 5'-nucleotidase / UDP-sugar diphosphatase: HPL003_13655.
* Nicotinate D-ribonucleoside <=> Nicotinate. Nicotinate D-ribonucleoside + Orthophosphate <=> Nicotinate + alpha-D-Ribose 1-phosphate + H+ (R02295, EC 2.4.2.1). Catalysed by purine-nucleoside phosphorylase: HPL003_23755; purine-nucleoside phosphorylase: HPL003_03240.
* NAD+ <=> NADP+. ATP + NAD+ <=> ADP + NADP+ (R00104, EC 2.7.1.23). Catalysed by NAD+ kinase: HPL003_01660.
* NAD+ <=> Nicotinamide. NAD+ + Histone N6-acetyl-L-lysine + H2O <=> Nicotinamide + Histone-L-lysine + O-Acetyl-ADP-ribose + H+ (R10633, EC 2.3.1.286). Catalysed by NAD-dependent protein deacetylase/lipoamidase: HPL003_27625.
* NAD+ <=> Nicotinamide. NAD+ + Protein N6-acetyl-L-lysine + H2O <=> Nicotinamide + Protein lysine + O-Acetyl-ADP-ribose + H+ (R10634, EC 2.3.1.286). Catalysed by NAD-dependent protein deacetylase/lipoamidase: HPL003_27625.
* dGDP <=> dGTP. dGTP + Pyruvate <=> dGDP + Phosphoenolpyruvate (R01858, EC 2.7.1.40). Catalysed by pyruvate kinase: HPL003_09070, HPL003_16170, HPL003_26425.
* dGDP <=> dGMP. ATP + dGMP <=> ADP + dGDP (R02090, EC 2.7.4.8). Catalysed by guanylate kinase: gmk.
* dCDP <=> dCMP. ATP + dCMP <=> ADP + dCDP (R01665, EC 2.7.4.25). Catalysed by CMP/dCMP kinase: HPL003_23520.
* Links Enzyme N6-(lipoyl)lysine + 4-Methyl-2-oxopentanoate and [Dihydrolipoyllysine-residue (2-methylpropanoyl)transferase] S-(3-methylbutanoyl)dihydrolipoyllysine. 4-Methyl-2-oxopentanoate + Enzyme N6-(lipoyl)lysine <=> [Dihydrolipoyllysine-residue (2-methylpropanoyl)transferase] S-(3-methylbutanoyl)dihydrolipoyllysine + CO2 (R01702, EC 1.2.4.4). Catalysed by 2-oxoisovalerate dehydrogenase E1 component subunit alpha: HPL003_23825; 2-oxoisovalerate dehydrogenase E1 component subunit beta: HPL003_23820.
* 1,4-beta-D-Mannan <=> D-Mannose. 1,4-beta-D-Mannan + (n-1) H2O <=> n D-Mannose (R01332, EC 3.2.1.78). Catalysed by mannan endo-1,4-beta-mannosidase: HPL003_04315, HPL003_05715, HPL003_13935, HPL003_24910.
* L-Alanine <=> Pyruvate. L-Alanine + NAD+ + H2O <=> Pyruvate + Ammonia + NADH + H+ (R00396, EC 1.4.1.1). Catalysed by alanine dehydrogenase: HPL003_13240.
* L-Alanine <=> D-Alanine (R00401, EC 5.1.1.1). Catalysed by alanine racemase: HPL003_14460.
* 2,3-Dihydroxytoluene <=> 2-Hydroxy-6-keto-2,4-heptadienoate. 2,3-Dihydroxytoluene + Oxygen <=> 2-Hydroxy-6-keto-2,4-heptadienoate (R04089, EC 1.13.11.2). Catalysed by catechol 2,3-dioxygenase: HPL003_20810.
* Formate <=> CO2. Formate + NAD+ <=> H+ + CO2 + NADH (R00519, EC 1.17.1.9). Catalysed by formate dehydrogenase major subunit: HPL003_25990.
* Formate <=> Oxalate. Oxalate <=> Formate + CO2 (R00522, EC 4.1.1.2). Catalysed by oxalate decarboxylase: HPL003_20920.
* L-Citrulline <=> L-Arginine. L-Arginine + H2O <=> L-Citrulline + Ammonia (R00552, EC 3.5.3.6). Catalysed by arginine deiminase: HPL003_26880.
* N(omega)-Hydroxyarginine <=> Nitric oxide. 2 N(omega)-Hydroxyarginine + Reduced flavodoxin + 2 Oxygen <=> 2 L-Citrulline + 2 Nitric oxide + Oxidized flavodoxin + 2 H2O (R11713, EC 1.14.14.47). Catalysed by nitric-oxide synthase, bacterial: HPL003_05435.
* 4-Guanidinobutanamide <=> 4-Guanidinobutanoate. 4-Guanidinobutanamide + H2O <=> 4-Guanidinobutanoate + Ammonia (R03180, EC 3.5.1.4). Catalysed by amidase: HPL003_22105.
* L-Arginine <=> N(omega)-Hydroxyarginine. 2 L-Arginine + 2 Reduced flavodoxin + 2 Oxygen <=> 2 N(omega)-Hydroxyarginine + 2 Oxidized flavodoxin + 2 H2O (R11712, EC 1.14.14.47). Catalysed by nitric-oxide synthase, bacterial: HPL003_05435.
* L-Citrulline <=> L-Arginine. 2 L-Arginine + 3 Reduced flavodoxin + 4 Oxygen <=> 2 L-Citrulline + 2 Nitric oxide + 3 Oxidized flavodoxin + 4 H2O (R11711, EC 1.14.14.47). Catalysed by nitric-oxide synthase, bacterial: HPL003_05435.
* Indole <=> L-Tryptophan. L-Serine + Indole <=> L-Tryptophan + H2O (R00674, EC 4.2.1.20). Catalysed by tryptophan synthase alpha chain: HPL003_23345; tryptophan synthase beta chain: HPL003_23350.
* Pyridoxamine phosphate <=> Pyridoxamine. ATP + Pyridoxamine <=> ADP + Pyridoxamine phosphate (R02493, EC 2.7.1.35). Catalysed by pyridoxine kinase: HPL003_03165.
* D-Gluconic acid <=> 6-Phospho-D-gluconate. ATP + D-Gluconic acid <=> ADP + 6-Phospho-D-gluconate (R01737, EC 2.7.1.12). Catalysed by gluconokinase: HPL003_09935, HPL003_21930.
* 2-Dehydro-3-deoxy-D-gluconate <=> (4S)-4,6-Dihydroxy-2,5-dioxohexanoate. 2-Dehydro-3-deoxy-D-gluconate + NAD+ <=> (4S)-4,6-Dihydroxy-2,5-dioxohexanoate + NADH + H+ (R01542, EC 1.1.1.127). Catalysed by 2-dehydro-3-deoxy-D-gluconate 5-dehydrogenase: HPL003_05655.
* O-Phospho-L-serine <=> L-Cysteine. O-Phospho-L-serine + Hydrogen sulfide <=> L-Cysteine + Orthophosphate (R07274, EC 2.5.1.47). Catalysed by cysteine synthase: HPL003_07805, HPL003_12435.
* Thiamine <=> 5-(2-Hydroxyethyl)-4-methylthiazole + 4-Amino-5-hydroxymethyl-2-methylpyrimidine. Thiamine + H2O <=> 4-Amino-5-hydroxymethyl-2-methylpyrimidine + 5-(2-Hydroxyethyl)-4-methylthiazole + H+ (R02133, EC 3.5.99.2). Catalysed by thiaminase (transcriptional activator TenA): HPL003_00375.
* 4-Amino-5-aminomethyl-2-methylpyrimidine <=> 4-Amino-5-hydroxymethyl-2-methylpyrimidine. 4-Amino-5-aminomethyl-2-methylpyrimidine + H2O <=> 4-Amino-5-hydroxymethyl-2-methylpyrimidine + Ammonia (R09993, EC 3.5.99.2). Catalysed by thiaminase (transcriptional activator TenA): HPL003_00375.
* Thymine <=> Thymidine. Thymidine + Orthophosphate <=> Thymine + 2-Deoxy-D-ribose 1-phosphate (R01570, EC 2.4.2.2). Catalysed by pyrimidine-nucleoside phosphorylase: HPL003_03235; purine/pyrimidine-nucleoside phosphorylase: HPL003_14750.
* Thymidine <=> dTMP. ATP + Thymidine <=> ADP + dTMP (R01567, EC 2.7.1.21). Catalysed by thymidine kinase: HPL003_23840.
* dTTP <=> dTMP. dTTP + H2O <=> dTMP + Diphosphate (R11323, EC 3.6.1.-). Catalysed by nucleoside triphosphate pyrophosphatase: HPL003_00105.
* Thymidine <=> dTMP. dTMP + H2O <=> Thymidine + Orthophosphate (R01569, EC 3.1.3.5, 3.1.3.-). Catalysed by 5'-nucleotidase: HPL003_16025; pyrimidine 5'-nucleotidase: HPL003_15230; 5'-nucleotidase / UDP-sugar diphosphatase: HPL003_13655.
* Biotin <=> Biotinyl-5'-AMP. ATP + Biotin <=> Diphosphate + Biotinyl-5'-AMP (R01074, EC 6.3.4.15). Catalysed by BirA family transcriptional regulator, biotin operon repressor / biotin---[acetyl-CoA-carboxylase] ligase: HPL003_23250.
* Biotinyl-5'-AMP <=> Holo-[carboxylase]. Biotinyl-5'-AMP + Apo-[carboxylase] <=> AMP + Holo-[carboxylase] (R05145, EC 6.3.4.15). Catalysed by BirA family transcriptional regulator, biotin operon repressor / biotin---[acetyl-CoA-carboxylase] ligase: HPL003_23250.
* Allantoate <=> (S)-Ureidoglycine. Allantoate + H2O <=> (S)-Ureidoglycine + Ammonia + CO2 (R02423, EC 3.5.3.9). Catalysed by allantoate deiminase: HPL003_00715, HPL003_13005.
* (S)-Ureidoglycine <=> (S)-Ureidoglycolate. (S)-Ureidoglycine + H2O <=> (S)-Ureidoglycolate + Ammonia (R05554, EC 3.5.3.26). Catalysed by (S)-ureidoglycine aminohydrolase: HPL003_13015.
* Urea-1-carboxylate <=> CO2. Urea-1-carboxylate + H2O <=> 2 CO2 + 2 Ammonia (R00005, EC 3.5.1.54). Catalysed by allophanate hydrolase: HPL003_26290.
* HCO3- <=> CO2. HCO3- + H+ <=> CO2 + H2O (R10092, EC 4.2.1.1). Catalysed by carbonic anhydrase: HPL003_19945; carbonic anhydrase: HPL003_09025.
* (S)-Ureidoglycolate <=> Oxalureate. (S)-Ureidoglycolate + NAD+ <=> Oxalureate + NADH + H+ (R02935, EC 1.1.1.350). Catalysed by ureidoglycolate dehydrogenase (NAD+): HPL003_13020.
* (S)-Ureidoglycolate <=> Oxalureate. (S)-Ureidoglycolate + NADP+ <=> Oxalureate + NADPH + H+ (R02936, EC 1.1.1.154). Catalysed by ureidoglycolate dehydrogenase (NAD+): HPL003_13020.
* Starch <=> Dextrin. Starch <=> Dextrin + Maltose (R02112, EC 3.2.1.1, 3.2.1.133). Catalysed by alpha-amylase: HPL003_05830, HPL003_06095, HPL003_21345, HPL003_22185; cyclomaltodextrinase / maltogenic alpha-amylase / neopullulanase: HPL003_09875.
* Cyclomaltodextrin <=> Maltodextrin. Cyclomaltodextrin + H2O <=> Maltodextrin (R03122, EC 3.2.1.54). Catalysed by cyclomaltodextrinase / maltogenic alpha-amylase / neopullulanase: HPL003_09875.
* Maltodextrin <=> Maltose. Maltodextrin + H2O <=> Maltose (R11262, EC 3.2.1.1, 3.2.1.133). Catalysed by alpha-amylase: HPL003_05830, HPL003_06095, HPL003_21345, HPL003_22185; cyclomaltodextrinase / maltogenic alpha-amylase / neopullulanase: HPL003_09875.
* Maltose <=> D-Glucose. Maltose + Orthophosphate <=> D-Glucose + beta-D-Glucose 1-phosphate (R01555, EC 2.4.1.8). Catalysed by maltose phosphorylase: HPL003_08860.
* S-Adenosyl-L-homocysteine <=> S-Inosyl-L-homocysteine. S-Adenosyl-L-homocysteine + H2O <=> S-Inosyl-L-homocysteine + Ammonia (R00193, EC 3.5.4.28). Catalysed by 5-methylthioadenosine/S-adenosylhomocysteine deaminase: HPL003_06035, HPL003_23210, HPL003_24345.
* 4a-Hydroxytetrahydrobiopterin <=> Dihydrobiopterin. 4a-Hydroxytetrahydrobiopterin <=> Dihydrobiopterin + H2O (R04734, EC 4.2.1.96). Catalysed by 4a-hydroxytetrahydrobiopterin dehydratase: HPL003_07955.
* Tetrahydrobiopterin <=> 7,8-Dihydrobiopterin. Tetrahydrobiopterin + NADP+ <=> 7,8-Dihydrobiopterin + NADPH + H+ (R11765, EC 1.5.1.3). Catalysed by dihydrofolate reductase: HPL003_20300.
* Naringenin 7-O-beta-D-glucoside <=> Naringin. Naringin + H2O <=> Naringenin 7-O-beta-D-glucoside + beta-L-Rhamnose (R13064, EC 3.2.1.40). Catalysed by alpha-L-rhamnosidase: HPL003_26455.
* Naringenin <=> Naringenin 7-O-beta-D-glucoside. Naringenin 7-O-beta-D-glucoside + H2O <=> Naringenin + beta-D-Glucose (R13081, EC 3.2.1.21). Catalysed by beta-glucosidase: HPL003_03375, HPL003_05370, HPL003_09190, HPL003_12510, HPL003_13590, HPL003_21835; beta-glucosidase: HPL003_00225, HPL003_02950.
* (S)-4-Hydroxymandelonitrile <=> Dhurrin. Dhurrin + H2O <=> (S)-4-Hydroxymandelonitrile + beta-D-Glucose (R10035, EC 3.2.1.21). Catalysed by beta-glucosidase: HPL003_03375, HPL003_05370, HPL003_09190, HPL003_12510, HPL003_13590, HPL003_21835; beta-glucosidase: HPL003_00225, HPL003_02950.
* N-Acylsphingosine <=> Glucosylceramide. Glucosylceramide + H2O <=> D-Glucose + N-Acylsphingosine (R01498, EC 3.2.1.45). Catalysed by glucosylceramidase: HPL003_10925, HPL003_12515.
* Reduced FMN <=> FMN. Reduced FMN + NADP+ <=> FMN + NADPH + H+ (R05706, EC 1.5.1.38). Catalysed by FMN reductase: HPL003_19235; FMN reductase (NADPH): HPL003_09755.
* Reduced FMN <=> Prenylated FMNH2. Dimethylallyl phosphate + Reduced FMN <=> Prenylated FMNH2 + Orthophosphate (R11225, EC 2.5.1.129). Catalysed by flavin prenyltransferase: HPL003_09575, HPL003_23410.
* (GalNAc)2 (GlcA)1 (S)2 <=> DWA-2. G12336 + H2O <=> DWA-2 + N-Acetylgalactosamine 4-sulfate (R07825, EC 3.2.1.35). Catalysed by hyaluronoglucosaminidase: HPL003_09490.
* Molybdoenzyme molybdenum cofactor <=> Guanylyl molybdenum cofactor. Molybdoenzyme molybdenum cofactor + GTP <=> Guanylyl molybdenum cofactor + Diphosphate (R11581, EC 2.7.7.77). Catalysed by molybdenum cofactor guanylyltransferase: HPL003_04955.
* Ureidoacrylate <=> Aminoacrylate. Ureidoacrylate + H2O <=> Aminoacrylate + Carbamate (R09980, EC 3.5.1.110). Catalysed by ureidoacrylate peracid hydrolase: HPL003_22110.
* Propanoate <=> Propanoyl-CoA. ATP + Propanoate + CoA <=> AMP + Diphosphate + Propanoyl-CoA (R00925, EC 6.2.1.1). Catalysed by acetyl-CoA synthetase: HPL003_22290, HPL003_24620.
* Propanoate <=> Propanoyl phosphate. ATP + Propanoate <=> ADP + Propanoyl phosphate (R01353, EC 2.7.2.1). Catalysed by acetate kinase: HPL003_23180.
* Propanoate <=> Acrylic acid. Propanoate + NAD+ <=> Acrylic acid + NADH + H+ (R13136, EC 1.3.1.125). Catalysed by acrylate reductase: HPL003_01965.
* D-Tagatose 6-phosphate <=> D-Tagatose 1,6-bisphosphate. D-Tagatose 6-phosphate + ATP <=> D-Tagatose 1,6-bisphosphate + ADP (R03236, EC 2.7.1.11, 2.7.1.144). Catalysed by 6-phosphofructokinase 1: HPL003_16965; tagatose 6-phosphate kinase: HPL003_04930.
* D-Tagatose 6-phosphate <=> D-Tagatose 1,6-bisphosphate. CTP + D-Tagatose 6-phosphate <=> CDP + D-Tagatose 1,6-bisphosphate (R03237, EC 2.7.1.11). Catalysed by 6-phosphofructokinase 1: HPL003_16965.
* D-Tagatose 6-phosphate <=> D-Tagatose 1,6-bisphosphate. UTP + D-Tagatose 6-phosphate <=> UDP + D-Tagatose 1,6-bisphosphate (R03238, EC 2.7.1.11). Catalysed by 6-phosphofructokinase 1: HPL003_16965.
* D-Tagatose 6-phosphate <=> D-Tagatose 1,6-bisphosphate. ITP + D-Tagatose 6-phosphate <=> IDP + D-Tagatose 1,6-bisphosphate (R03239, EC 2.7.1.11). Catalysed by 6-phosphofructokinase 1: HPL003_16965.
* myo-Inositol 4-phosphate <=> myo-Inositol. myo-Inositol 4-phosphate + H2O <=> myo-Inositol + Orthophosphate (R01186, EC 3.1.3.25). Catalysed by myo-inositol-1(or 4)-monophosphatase: HPL003_11565.
* Glycerone <=> Glycerol. Glycerol + NAD+ <=> Glycerone + NADH + H+ (R01034, EC 1.1.1.6). Catalysed by glycerol dehydrogenase: gldA (HPL003_20745), gldA (HPL003_24920).
* Agmatine <=> N-Carbamoylputrescine. Agmatine + H2O <=> N-Carbamoylputrescine + Ammonia (R01416, EC 3.5.3.12). Catalysed by agmatine deiminase: HPL003_21005.
* N-Carbamoylputrescine <=> Putrescine. N-Carbamoylputrescine + H2O <=> Putrescine + CO2 + Ammonia (R01152, EC 3.5.1.53). Catalysed by N-carbamoylputrescine amidase: HPL003_21010.
* Carboxyspermidine <=> Spermidine. Carboxyspermidine <=> Spermidine + CO2 (R09081, EC 4.1.1.96). Catalysed by carboxynorspermidine decarboxylase: HPL003_16635.
* Agmatine <=> N1-[(S)-3-amino-3-carboxypropyl]agmatine. N1-[(S)-3-amino-3-carboxypropyl]agmatine + NADP+ + H2O <=> Agmatine + L-Aspartate 4-semialdehyde + NADPH + H+ (R13291, EC 1.5.1.55). Catalysed by carboxyaminopropylagmatine dehydrogenase: HPL003_16630.
* 3,4-Dihydroxymandelaldehyde <=> 3,4-Dihydroxyphenylethyleneglycol. 3,4-Dihydroxyphenylethyleneglycol + NAD+ <=> 3,4-Dihydroxymandelaldehyde + NADH + H+ (R04880, EC 1.1.1.1). Catalysed by acetaldehyde dehydrogenase / alcohol dehydrogenase: HPL003_24230; alcohol dehydrogenase: HPL003_11415.
* Creatinine <=> Creatine. Creatinine + H2O <=> Creatine (R01884, EC 3.5.2.10). Catalysed by creatinine amidohydrolase: HPL003_22100.
* Creatinine <=> N-Methylhydantoin. Creatinine + H2O <=> N-Methylhydantoin + Ammonia (R02922, EC 3.5.4.21). Catalysed by cytosine/creatinine deaminase: HPL003_22070.
* N-Methylhydantoin <=> N-Carbamoylsarcosine. ATP + N-Methylhydantoin + 2 H2O <=> ADP + Orthophosphate + N-Carbamoylsarcosine (R03187, EC 3.5.2.14). Catalysed by N-methylhydantoinase A: HPL003_23645; N-methylhydantoinase B: HPL003_23640.
* 3'-Phosphoadenylyl sulfate <=> Adenylyl sulfate. 3'-Phosphoadenylyl sulfate + H2O <=> Adenylyl sulfate + Orthophosphate (R00508, EC 3.1.3.7). Catalysed by bifunctional oligoribonuclease and PAP phosphatase NrnA: HPL003_18390.
* D-Galactose <=> D-Tagatose (R13545, EC 5.3.1.4). Catalysed by L-arabinose isomerase: HPL003_06970.
* Arabinan <=> L-Arabinose. Arabinan + H2O <=> Arabinan + L-Arabinose (R01762, EC 3.2.1.55). Catalysed by alpha-L-arabinofuranosidase: HPL003_09290, HPL003_24285; arabinoxylan arabinofuranohydrolase: HPL003_16740, HPL003_21200, HPL003_21330.
* Lactose <=> alpha-D-Glucose + D-Galactose. Lactose + H2O <=> alpha-D-Glucose + D-Galactose (R01678, EC 3.2.1.23). Catalysed by beta-galactosidase: HPL003_05855, HPL003_08755, HPL003_16660, HPL003_21865.
* Raffinose <=> Sucrose. Raffinose + H2O <=> D-Galactose + Sucrose (R01103, EC 3.2.1.22). Catalysed by alpha-galactosidase: HPL003_12895; alpha-galactosidase: HPL003_22225, HPL003_22715.
* Raffinose <=> Melibiose. Raffinose + H2O <=> Melibiose + D-Fructose (R02410, EC 3.2.1.26). Catalysed by beta-fructofuranosidase: HPL003_01795, HPL003_01825, HPL003_09050, HPL003_13595.
* Melibiose <=> D-Glucose. Melibiose + H2O <=> D-Galactose + D-Glucose (R01101, EC 3.2.1.22). Catalysed by alpha-galactosidase: HPL003_12895; alpha-galactosidase: HPL003_22225, HPL003_22715.
* Stachyose <=> D-Gal alpha 1->6D-Gal alpha 1->6D-Glucose. Stachyose + H2O <=> D-Gal alpha 1->6D-Gal alpha 1->6D-Glucose + D-Fructose (R03635, EC 3.2.1.26). Catalysed by beta-fructofuranosidase: HPL003_01795, HPL003_01825, HPL003_09050, HPL003_13595.
* D-Gal alpha 1->6D-Gal alpha 1->6D-Glucose <=> D-Galactose. D-Gal alpha 1->6D-Gal alpha 1->6D-Glucose + H2O <=> D-Galactose + Melibiose (R05549, EC 3.2.1.22). Catalysed by alpha-galactosidase: HPL003_12895; alpha-galactosidase: HPL003_22225, HPL003_22715.
* Raffinose <=> Stachyose. Stachyose + H2O <=> Raffinose + D-Galactose (R03634, EC 3.2.1.22). Catalysed by alpha-galactosidase: HPL003_12895; alpha-galactosidase: HPL003_22225, HPL003_22715.
* sn-Glycerol 3-phosphate <=> Glycerone phosphate. sn-Glycerol 3-phosphate + NAD+ <=> Glycerone phosphate + NADH + H+ (R00842, EC 1.1.1.94). Catalysed by glycerol-3-phosphate dehydrogenase (NAD(P)+): HPL003_23495.
* sn-Glycerol 3-phosphate <=> Glycerone phosphate. sn-Glycerol 3-phosphate + NADP+ <=> Glycerone phosphate + NADPH + H+ (R00844, EC 1.1.1.94). Catalysed by glycerol-3-phosphate dehydrogenase (NAD(P)+): HPL003_23495.
* sn-Glycerol 3-phosphate <=> Glycerol. ATP + Glycerol <=> ADP + sn-Glycerol 3-phosphate (R00847, EC 2.7.1.30). Catalysed by glycerol kinase: glpK (HPL003_00250), HPL003_22135.
* sn-Glycerol 3-phosphate <=> Glycerone phosphate. sn-Glycerol 3-phosphate + FAD <=> Glycerone phosphate + FADH2 (R00848, EC 1.1.5.3). Catalysed by glycerol-3-phosphate dehydrogenase: HPL003_05610.
* sn-Glycerol 3-phosphate <=> 1-Acyl-sn-glycerol 3-phosphate. Acyl phosphate + sn-Glycerol 3-phosphate <=> 1-Acyl-sn-glycerol 3-phosphate + Orthophosphate (R12241, EC 2.3.1.275). Catalysed by acyl phosphate:glycerol-3-phosphate acyltransferase: HPL003_23500.
* 1,2-Diacyl-sn-glycerol <=> Phosphatidate. ATP + 1,2-Diacyl-sn-glycerol <=> ADP + Phosphatidate (R02240, EC 2.7.1.107). Catalysed by diacylglycerol kinase (ATP): HPL003_12005.
* 1,2-Diacyl-sn-glycerol <=> 3-D-Glucosyl-1,2-diacylglycerol. UDP-glucose + 1,2-Diacyl-sn-glycerol <=> UDP + 3-D-Glucosyl-1,2-diacylglycerol (R02689, EC 2.4.1.315). Catalysed by processive 1,2-diacylglycerol beta-glucosyltransferase: HPL003_10520, HPL003_15420.
* 3-D-Glucosyl-1,2-diacylglycerol <=> Diglucosyldiacylglycerol. 3-D-Glucosyl-1,2-diacylglycerol + UDP-glucose <=> Diglucosyldiacylglycerol + UDP (R04377, EC 2.4.1.315). Catalysed by processive 1,2-diacylglycerol beta-glucosyltransferase: HPL003_10520, HPL003_15420.
* Diglucosyldiacylglycerol <=> Glycerophosphoglycoglycerolipid. Phosphatidylglycerol + Diglucosyldiacylglycerol <=> 1,2-Diacyl-sn-glycerol + Glycerophosphoglycoglycerolipid (R05081, EC 2.7.8.20). Catalysed by lipoteichoic acid synthase: HPL003_16845.
* alpha-Kojibiosyldiacylglycerol <=> Glycerophosphoglycoglycerolipid. Phosphatidylglycerol + alpha-Kojibiosyldiacylglycerol <=> 1,2-Diacyl-sn-glycerol + Glycerophosphoglycoglycerolipid (R10849, EC 2.7.8.20). Catalysed by lipoteichoic acid synthase: HPL003_16845.
* N-Acetyl-D-glucosamine 6-phosphate <=> D-Glucosamine 6-phosphate. N-Acetyl-D-glucosamine 6-phosphate + H2O <=> D-Glucosamine 6-phosphate + Acetate (R02059, EC 3.5.1.25). Catalysed by N-acetylglucosamine-6-phosphate deacetylase: HPL003_00855.
* N-Acetyl-D-glucosamine 6-phosphate <=> N-Acetyl-D-mannosamine 6-phosphate (R02087, EC 5.1.3.9). Catalysed by N-acylglucosamine-6-phosphate 2-epimerase: HPL003_09500.
* 3-(Methylthio)propanoate <=> 1,2-Dihydroxy-5-(methylthio)pent-1-en-3-one. 1,2-Dihydroxy-5-(methylthio)pent-1-en-3-one + Oxygen <=> 3-(Methylthio)propanoate + Formate + CO (R07363, EC 1.13.11.53). Catalysed by 1,2-dihydroxy-3-keto-5-methylthiopentene dioxygenase: HPL003_20115.

Name of this pathway: Metabolic pathways - Paenibacillus terrae
KEGG pathway pta01100
